Transport in an organism or community that the file does not name
Subsystem of tmpcompute (MatheusAmorim7/HepatoModel-dFBA), a genome-scale metabolic model of an organism or community that the file does not name. It holds 50 reactions.
The model file names no subsystems; reactions are grouped by the subsystem or pathway that their identifiers have in BiGG, VMH, KEGG or MetaCyc, so a group may be only a fragment of its pathway.

1. r0823
   Glucose-6P(c) [cyto] ⇌ Glucose-6P(r) [golErMi]

2. r0848
   H2O(r) [golErMi] ⇌ H2O(c) [cyto]

3. r0849
   H2O(s) [ext] ⇌ H2O(c) [cyto]

4. r0851
   H2O(m) [mito] ⇌ H2O(c) [cyto]

5. r0855
   O2(s) [ext] ⇌ O2(c) [cyto]

6. r0856
   O2(m) [mito] ⇌ O2(c) [cyto]

7. r0867
   CO2(c) [cyto] ⇌ CO2(s) [ext]

8. r0868
   CO2(c) [cyto] ⇌ CO2(m) [mito]

9. r1032
   Glucose(s) [ext] ⇌ Glucose(c) [cyto]

10. r1031
   Glucose(c) [cyto] ⇌ Glucose(r) [golErMi]

11. r1460
   CTP(c) [cyto] ⇌ CTP(n) [nuc]

12. r1461
   CMP-N-acetylneuraminate(c) [cyto] ⇌ CMP-N-acetylneuraminate(n) [nuc]

13. r1462
   N-Acetylneuraminate(c) [cyto] ⇌ N-Acetylneuraminate(n) [nuc]

14. r2418
   ADP(c) [cyto] + ATP(m) [mito] → ADP(m) [mito] + ATP(c) [cyto]

15. r0019
   ATP(m) [mito] + H2O(m) [mito] + 3 H+(PG)(m) [mito] ⇌ ADP(m) [mito] + Pi(m) [mito] + 3 H+(PG)(c) [cyto]

16. r0508
   Ubiquinol(m) [mito] + NAD+(m) [mito] + 4 H+(PG)(c) [cyto] ⇌ Ubiquinone(m) [mito] + NADH(m) [mito] + 4 H+(PG)(m) [mito]

17. r0017
   O2(m) [mito] + 4 H+(PG)(m) [mito] + 4 Ferrocytochrome_C(m) [mito] → 4 Ferricytochrome_C(m) [mito] + 2 H2O(m) [mito] + 4 H+(PG)(c) [cyto]

18. r0872
   Pyruvate(c) [cyto] + H+(PG)(c) [cyto] → Pyruvate(m) [mito] + H+(PG)(m) [mito]

19. r0507
   Ubiquinol(m) [mito] + 2 Ferricytochrome_C(m) [mito] + 4 H+(PG)(m) [mito] → Ubiquinone(m) [mito] + 4 H+(PG)(c) [cyto] + 2 Ferrocytochrome_C(m) [mito]

20. r1047
   Pi(c) [cyto] + H+(PG)(c) [cyto] → Pi(m) [mito] + H+(PG)(m) [mito]

21. r2078
   H+(PG)(s) [ext] + L-Lactate(s) [ext] ⇌ H+(PG)(c) [cyto] + L-Lactate(c) [cyto]

22. r2477
   Glutamine(s) [ext] + Na+(s) [ext] + H+(PG)(c) [cyto] → Glutamine(c) [cyto] + Na+(c) [cyto] + H+(PG)(s) [ext]

23. r1119
   Glutamine(c) [cyto] + Na+(c) [cyto] ⇌ Glutamine(s) [ext] + Na+(s) [ext]

24. r0861
   Pi(s) [ext] + 3 Na+(s) [ext] → Pi(c) [cyto] + 3 Na+(c) [cyto]

25. r1423
   Pi(c) [cyto] → Pi(s) [ext]

26. r1539
   Glucose(s) [ext] + Na+(s) [ext] → Glucose(c) [cyto] + Na+(c) [cyto] Closed in the default model.

27. r1491
   Na+(s) [ext] + HCO3-(s) [ext] → Na+(c) [cyto] + HCO3-(c) [cyto]

28. r2522
   Glutamine(c) [cyto] ⇌ Glutamine(m) [mito]

29. r0873
   Pyruvate(s) [ext] + H+(PG)(s) [ext] ⇌ Pyruvate(c) [cyto] + H+(PG)(c) [cyto]

30. r1426
   Proline(m) [mito] + H+(PG)(c) [cyto] → Proline(c) [cyto] + H+(PG)(m) [mito]

31. r0876
   Glutamate(c) [cyto] + H+(PG)(c) [cyto] + Aspartate(m) [mito] → Glutamate(m) [mito] + H+(PG)(m) [mito] + Aspartate(c) [cyto]

32. r0875
   Glutamate(c) [cyto] + H+(PG)(c) [cyto] → Glutamate(m) [mito] + H+(PG)(m) [mito]

33. r2473
   Glucose-6P(c) [cyto] + Pi(r) [golErMi] → Glucose-6P(r) [golErMi] + Pi(c) [cyto]

34. r0838
   NH3(c) [cyto] ⇌ NH3(m) [mito]

35. r0837
   NH3(c) [cyto] ⇌ NH3(s) [ext]

36. r0820
   AKG(c) [cyto] + Malate(m) [mito] ⇌ AKG(m) [mito] + Malate(c) [cyto]

37. r0896
   Urea(c) [cyto] → Urea(s) [ext]

38. Effective medium alanyl-glutamine cleavage; PHH mechanism/kinetics not fitted (MEDIUM_ALAGLN_HYD)
   L-alanyl-L-glutamine(s) [compartment s] + H2O(s) [ext] → Alanine(s) [ext] + Glutamine(s) [ext] Closed in the default model.

39. r2524
   Alanine(s) [ext] ⇌ Alanine(c) [cyto]

40. r1079
   Tyrosine(s) [ext] ⇌ Tyrosine(c) [cyto]

41. r2528
   Phenylalanine(s) [ext] ⇌ Phenylalanine(c) [cyto]

42. r2523
   Glycine(s) [ext] ⇌ Glycine(c) [cyto]

43. Effective glycine matrix delivery; capacity and carrier assignment unresolved in PHH (CUR_GLY_c_m)
   Glycine(c) [cyto] → Glycine(m) [mito]

44. r0888
   Formate(c) [cyto] → Formate(m) [mito]

45. r0935
   Palmitate(s) [ext] → Palmitate(c) [cyto]

46. r2435
   L-Carnitine(m) [mito] + L-Palmitoylcarnitine(c) [cyto] → L-Carnitine(c) [cyto] + L-Palmitoylcarnitine(m) [mito]

47. r0863
   CoA(c) [cyto] ⇌ CoA(m) [mito]

48. r1058
   Arginine(s) [ext] ⇌ Arginine(c) [cyto]

49. r1542
   Ornithine(s) [ext] ⇌ Ornithine(c) [cyto]

50. r0903
   Glycerol(s) [ext] → Glycerol(c) [cyto]